# Nonribosomal peptide structures - Bifidobacterium adolescentis JCM 19861
KEGG pathway bfj01054
Organism: Bifidobacterium adolescentis JCM 19861 (Prokaryotes > Bacteria > Actinomycetota > Bifidobacterium)
Derived from the reference map by orthology, which does not show that the pathway is active here.
Class: Metabolism > Metabolism of terpenoids and polyketides

Genes:
  B19861_13090: amino acid racemase [K01779; EC 5.1.1.13]
